Fatty acid metabolism - Leisingera caerulea
KEGG pathway lcae01212
Organism: Leisingera caerulea (Prokaryotes > Bacteria > Alphaproteobacteria > Leisingera)
Projected from a reference pathway through KEGG orthologs, so not all of it need apply to this organism.
Class: Pathway map

Fatty acid biosynthesis, elongation (module M00083, complete in this genome):
1) Acetyl-[acyl-carrier protein] + Malonyl-[acyl-carrier protein] => Acetoacetyl-[acp]. Acetyl-[acyl-carrier protein] + Malonyl-[acyl-carrier protein] <=> Acetoacetyl-[acp] + CO2 + Acyl-carrier protein (R04355, EC 2.3.1.179, 2.3.1.41). Catalysed by 3-oxoacyl-[acyl-carrier-protein] synthase I: fabB (K3721_02380); 3-oxoacyl-[acyl-carrier-protein] synthase II: fabF (K3721_07660).
2) Acetoacetyl-[acp] => (3R)-3-Hydroxybutanoyl-[acyl-carrier protein]. (3R)-3-Hydroxybutanoyl-[acyl-carrier protein] + NADP+ <=> Acetoacetyl-[acp] + NADPH + H+ (R04533, EC 1.1.1.100). Catalysed by 3-oxoacyl-[acyl-carrier protein] reductase: fabG (K3721_07630), K3721_10995, K3721_11250, K3721_16705.
3) (3R)-3-Hydroxybutanoyl-[acyl-carrier protein] => But-2-enoyl-[acyl-carrier protein]. (3R)-3-Hydroxybutanoyl-[acyl-carrier protein] <=> But-2-enoyl-[acyl-carrier protein] + H2O (R04428, EC 4.2.1.59). Catalysed by 3-hydroxyacyl-[acyl-carrier protein] dehydratase / trans-2-decenoyl-[acyl-carrier protein] isomerase: fabA (K3721_02385); 3-hydroxyacyl-[acyl-carrier-protein] dehydratase: fabZ (K3721_09345).
4) But-2-enoyl-[acyl-carrier protein] => Butyryl-[acp]. Butyryl-[acp] + NAD+ <=> But-2-enoyl-[acyl-carrier protein] + NADH + H+ (R04429, EC 1.3.1.9). Catalysed by enoyl-[acyl-carrier protein] reductase I: K3721_02375, fabI (K3721_08240). Alternatively: Butyryl-[acp] + NADP+ <=> But-2-enoyl-[acyl-carrier protein] + NADPH + H+ (R04430, EC 1.3.1.10). Catalysed by enoyl-[acyl-carrier protein] reductase I: K3721_02375, fabI.
5) Butyryl-[acp] + Malonyl-[acyl-carrier protein] => 3-Oxohexanoyl-[acp]. Butyryl-[acp] + Malonyl-[acyl-carrier protein] <=> 3-Oxohexanoyl-[acp] + CO2 + Acyl-carrier protein (R04952, EC 2.3.1.179, 2.3.1.41). Catalysed by 3-oxoacyl-[acyl-carrier-protein] synthase I: fabB; 3-oxoacyl-[acyl-carrier-protein] synthase II: fabF.
6) 3-Oxohexanoyl-[acp] => (3R)-3-Hydroxyhexanoyl-[acyl-carrier protein]. (3R)-3-Hydroxyhexanoyl-[acyl-carrier protein] + NADP+ <=> 3-Oxohexanoyl-[acp] + NADPH + H+ (R04953, EC 1.1.1.100). Catalysed by 3-oxoacyl-[acyl-carrier protein] reductase: fabG, K3721_10995, K3721_11250, K3721_16705.
7) (3R)-3-Hydroxyhexanoyl-[acyl-carrier protein] => trans-Hex-2-enoyl-[acp]. (3R)-3-Hydroxyhexanoyl-[acyl-carrier protein] <=> trans-Hex-2-enoyl-[acp] + H2O (R04954, EC 4.2.1.59). Catalysed by 3-hydroxyacyl-[acyl-carrier protein] dehydratase / trans-2-decenoyl-[acyl-carrier protein] isomerase: fabA; 3-hydroxyacyl-[acyl-carrier-protein] dehydratase: fabZ.
8) trans-Hex-2-enoyl-[acp] => Hexanoyl-[acp]. Hexanoyl-[acp] + NAD+ <=> trans-Hex-2-enoyl-[acp] + NADH + H+ (R04955, EC 1.3.1.9). Catalysed by enoyl-[acyl-carrier protein] reductase I: K3721_02375, fabI. Alternatively: Hexanoyl-[acp] + NADP+ <=> trans-Hex-2-enoyl-[acp] + NADPH + H+ (R04956, EC 1.3.1.10). Catalysed by enoyl-[acyl-carrier protein] reductase I: K3721_02375, fabI.
9) Hexanoyl-[acp] + Malonyl-[acyl-carrier protein] => 3-Oxooctanoyl-[acp]. Hexanoyl-[acp] + Malonyl-[acyl-carrier protein] <=> 3-Oxooctanoyl-[acp] + CO2 + Acyl-carrier protein (R04957, EC 2.3.1.179, 2.3.1.41). Catalysed by 3-oxoacyl-[acyl-carrier-protein] synthase I: fabB; 3-oxoacyl-[acyl-carrier-protein] synthase II: fabF.
10) 3-Oxooctanoyl-[acp] => (3R)-3-Hydroxyoctanoyl-[acyl-carrier protein]. (3R)-3-Hydroxyoctanoyl-[acyl-carrier protein] + NADP+ <=> 3-Oxooctanoyl-[acp] + NADPH + H+ (R04536, EC 1.1.1.100). Catalysed by 3-oxoacyl-[acyl-carrier protein] reductase: fabG, K3721_10995, K3721_11250, K3721_16705.
11) (3R)-3-Hydroxyoctanoyl-[acyl-carrier protein] => trans-Oct-2-enoyl-[acp]. (3R)-3-Hydroxyoctanoyl-[acyl-carrier protein] <=> trans-Oct-2-enoyl-[acp] + H2O (R04537, EC 4.2.1.59). Catalysed by 3-hydroxyacyl-[acyl-carrier protein] dehydratase / trans-2-decenoyl-[acyl-carrier protein] isomerase: fabA; 3-hydroxyacyl-[acyl-carrier-protein] dehydratase: fabZ.
12) trans-Oct-2-enoyl-[acp] => Octanoyl-[acp]. Octanoyl-[acp] + NAD+ <=> trans-Oct-2-enoyl-[acp] + NADH + H+ (R04958, EC 1.3.1.9). Catalysed by enoyl-[acyl-carrier protein] reductase I: K3721_02375, fabI. Alternatively: Octanoyl-[acp] + NADP+ <=> trans-Oct-2-enoyl-[acp] + NADPH + H+ (R04959, EC 1.3.1.10). Catalysed by enoyl-[acyl-carrier protein] reductase I: K3721_02375, fabI.
13) Octanoyl-[acp] + Malonyl-[acyl-carrier protein] => 3-Oxodecanoyl-[acp]. Octanoyl-[acp] + Malonyl-[acyl-carrier protein] <=> 3-Oxodecanoyl-[acp] + CO2 + Acyl-carrier protein (R04960, EC 2.3.1.179, 2.3.1.41). Catalysed by 3-oxoacyl-[acyl-carrier-protein] synthase I: fabB; 3-oxoacyl-[acyl-carrier-protein] synthase II: fabF.
14) 3-Oxodecanoyl-[acp] => (3R)-3-Hydroxydecanoyl-[acyl-carrier protein]. (3R)-3-Hydroxydecanoyl-[acyl-carrier protein] + NADP+ <=> 3-Oxodecanoyl-[acp] + NADPH (R04534, EC 1.1.1.100). Catalysed by 3-oxoacyl-[acyl-carrier protein] reductase: fabG, K3721_10995, K3721_11250, K3721_16705.
15) (3R)-3-Hydroxydecanoyl-[acyl-carrier protein] => trans-Dec-2-enoyl-[acp]. (3R)-3-Hydroxydecanoyl-[acyl-carrier protein] <=> trans-Dec-2-enoyl-[acp] + H2O (R04535, EC 4.2.1.59). Catalysed by 3-hydroxyacyl-[acyl-carrier protein] dehydratase / trans-2-decenoyl-[acyl-carrier protein] isomerase: fabA; 3-hydroxyacyl-[acyl-carrier-protein] dehydratase: fabZ.
16) trans-Dec-2-enoyl-[acp] => Decanoyl-[acp]. Decanoyl-[acp] + NAD+ <=> trans-Dec-2-enoyl-[acp] + NADH + H+ (R04961, EC 1.3.1.9). Catalysed by enoyl-[acyl-carrier protein] reductase I: K3721_02375, fabI. Alternatively: Decanoyl-[acp] + NADP+ <=> trans-Dec-2-enoyl-[acp] + NADPH + H+ (R04962, EC 1.3.1.10). Catalysed by enoyl-[acyl-carrier protein] reductase I: K3721_02375, fabI.
17) Decanoyl-[acp] + Malonyl-[acyl-carrier protein] => 3-Oxododecanoyl-[acp]. Decanoyl-[acp] + Malonyl-[acyl-carrier protein] <=> 3-Oxododecanoyl-[acp] + CO2 + Acyl-carrier protein (R04963, EC 2.3.1.179, 2.3.1.41). Catalysed by 3-oxoacyl-[acyl-carrier-protein] synthase I: fabB; 3-oxoacyl-[acyl-carrier-protein] synthase II: fabF.
18) 3-Oxododecanoyl-[acp] => (3R)-3-Hydroxydodecanoyl-[acyl-carrier protein]. (3R)-3-Hydroxydodecanoyl-[acyl-carrier protein] + NADP+ <=> 3-Oxododecanoyl-[acp] + NADPH + H+ (R04964, EC 1.1.1.100). Catalysed by 3-oxoacyl-[acyl-carrier protein] reductase: fabG, K3721_10995, K3721_11250, K3721_16705.
19) (3R)-3-Hydroxydodecanoyl-[acyl-carrier protein] => trans-Dodec-2-enoyl-[acp]. (3R)-3-Hydroxydodecanoyl-[acyl-carrier protein] <=> trans-Dodec-2-enoyl-[acp] + H2O (R04965, EC 4.2.1.59). Catalysed by 3-hydroxyacyl-[acyl-carrier protein] dehydratase / trans-2-decenoyl-[acyl-carrier protein] isomerase: fabA; 3-hydroxyacyl-[acyl-carrier-protein] dehydratase: fabZ.
20) trans-Dodec-2-enoyl-[acp] => Dodecanoyl-[acyl-carrier protein]. Dodecanoyl-[acyl-carrier protein] + NAD+ <=> trans-Dodec-2-enoyl-[acp] + NADH + H+ (R04724, EC 1.3.1.9). Catalysed by enoyl-[acyl-carrier protein] reductase I: K3721_02375, fabI. Alternatively: Dodecanoyl-[acyl-carrier protein] + NADP+ <=> trans-Dodec-2-enoyl-[acp] + NADPH + H+ (R04725, EC 1.3.1.10). Catalysed by enoyl-[acyl-carrier protein] reductase I: K3721_02375, fabI.
21) Dodecanoyl-[acyl-carrier protein] + Malonyl-[acyl-carrier protein] => 3-Oxotetradecanoyl-[acp]. Dodecanoyl-[acyl-carrier protein] + Malonyl-[acyl-carrier protein] <=> 3-Oxotetradecanoyl-[acp] + CO2 + Acyl-carrier protein (R04726, EC 2.3.1.179, 2.3.1.41). Catalysed by 3-oxoacyl-[acyl-carrier-protein] synthase I: fabB; 3-oxoacyl-[acyl-carrier-protein] synthase II: fabF.
22) 3-Oxotetradecanoyl-[acp] => (3R)-3-Hydroxytetradecanoyl-[acyl-carrier protein]. (3R)-3-Hydroxytetradecanoyl-[acyl-carrier protein] + NADP+ <=> 3-Oxotetradecanoyl-[acp] + NADPH + H+ (R04566, EC 1.1.1.100). Catalysed by 3-oxoacyl-[acyl-carrier protein] reductase: fabG, K3721_10995, K3721_11250, K3721_16705.
23) (3R)-3-Hydroxytetradecanoyl-[acyl-carrier protein] => trans-Tetradec-2-enoyl-[acp]. (3R)-3-Hydroxytetradecanoyl-[acyl-carrier protein] <=> trans-Tetradec-2-enoyl-[acp] + H2O (R04568, EC 4.2.1.59). Catalysed by 3-hydroxyacyl-[acyl-carrier protein] dehydratase / trans-2-decenoyl-[acyl-carrier protein] isomerase: fabA; 3-hydroxyacyl-[acyl-carrier-protein] dehydratase: fabZ.
24) trans-Tetradec-2-enoyl-[acp] => Tetradecanoyl-[acp]. Tetradecanoyl-[acp] + NAD+ <=> trans-Tetradec-2-enoyl-[acp] + NADH + H+ (R04966, EC 1.3.1.9). Catalysed by enoyl-[acyl-carrier protein] reductase I: K3721_02375, fabI. Alternatively: Tetradecanoyl-[acp] + NADP+ <=> trans-Tetradec-2-enoyl-[acp] + NADPH + H+ (R04967, EC 1.3.1.10). Catalysed by enoyl-[acyl-carrier protein] reductase I: K3721_02375, fabI.
25) Tetradecanoyl-[acp] + Malonyl-[acyl-carrier protein] => 3-Oxohexadecanoyl-[acp]. Tetradecanoyl-[acp] + Malonyl-[acyl-carrier protein] <=> 3-Oxohexadecanoyl-[acp] + CO2 + Acyl-carrier protein (R04968, EC 2.3.1.179, 2.3.1.41). Catalysed by 3-oxoacyl-[acyl-carrier-protein] synthase I: fabB; 3-oxoacyl-[acyl-carrier-protein] synthase II: fabF.
26) 3-Oxohexadecanoyl-[acp] => (3R)-3-Hydroxypalmitoyl-[acyl-carrier protein]. (3R)-3-Hydroxypalmitoyl-[acyl-carrier protein] + NADP+ <=> 3-Oxohexadecanoyl-[acp] + NADPH + H+ (R04543, EC 1.1.1.100). Catalysed by 3-oxoacyl-[acyl-carrier protein] reductase: fabG, K3721_10995, K3721_11250, K3721_16705.
27) (3R)-3-Hydroxypalmitoyl-[acyl-carrier protein] => trans-Hexadec-2-enoyl-[acp]. (3R)-3-Hydroxypalmitoyl-[acyl-carrier protein] <=> trans-Hexadec-2-enoyl-[acp] + H2O (R04544, EC 4.2.1.59). Catalysed by 3-hydroxyacyl-[acyl-carrier protein] dehydratase / trans-2-decenoyl-[acyl-carrier protein] isomerase: fabA; 3-hydroxyacyl-[acyl-carrier-protein] dehydratase: fabZ.
28) trans-Hexadec-2-enoyl-[acp] => Hexadecanoyl-[acp]. Hexadecanoyl-[acp] + NAD+ <=> trans-Hexadec-2-enoyl-[acp] + NADH + H+ (R04969, EC 1.3.1.9). Catalysed by enoyl-[acyl-carrier protein] reductase I: K3721_02375, fabI. Alternatively: Hexadecanoyl-[acp] + NADP+ <=> trans-Hexadec-2-enoyl-[acp] + NADPH + H+ (R04970, EC 1.3.1.10). Catalysed by enoyl-[acyl-carrier protein] reductase I: K3721_02375, fabI.

beta-Oxidation (module M00087, complete in this genome):
1) Palmitoyl-CoA => trans-Hexadec-2-enoyl-CoA. Palmitoyl-CoA + FAD <=> trans-Hexadec-2-enoyl-CoA + FADH2 (R01279, EC 1.3.8.7, 1.3.8.8). Catalysed by acyl-CoA dehydrogenase: K3721_05505, K3721_17940; long-chain-acyl-CoA dehydrogenase: K3721_06695.
2) trans-Hexadec-2-enoyl-CoA <=> (S)-3-Hydroxyhexadecanoyl-CoA. (S)-3-Hydroxyhexadecanoyl-CoA <=> trans-Hexadec-2-enoyl-CoA + H2O (R04738, EC 4.2.1.17). Catalysed by 3-hydroxyacyl-CoA dehydrogenase / enoyl-CoA hydratase / 3-hydroxybutyryl-CoA epimerase: K3721_06675.
3) (S)-3-Hydroxyhexadecanoyl-CoA <=> 3-Oxopalmitoyl-CoA. (S)-3-Hydroxyhexadecanoyl-CoA + NAD+ <=> 3-Oxopalmitoyl-CoA + NADH + H+ (R04737, EC 1.1.1.35). Catalysed by 3-hydroxyacyl-CoA dehydrogenase / enoyl-CoA hydratase / 3-hydroxybutyryl-CoA epimerase: K3721_06675; 3-hydroxyacyl-CoA dehydrogenase: K3721_03745.
4) 3-Oxopalmitoyl-CoA <=> Tetradecanoyl-CoA + Acetyl-CoA. Tetradecanoyl-CoA + Acetyl-CoA <=> CoA + 3-Oxopalmitoyl-CoA (R03991, EC 2.3.1.16). Catalysed by acetyl-CoA acyltransferase: K3721_04190.
5) Tetradecanoyl-CoA => trans-Tetradec-2-enoyl-CoA. Tetradecanoyl-CoA + FAD <=> trans-Tetradec-2-enoyl-CoA + FADH2 (R03990, EC 1.3.8.7, 1.3.8.8). Catalysed by acyl-CoA dehydrogenase: K3721_05505, K3721_17940; long-chain-acyl-CoA dehydrogenase: K3721_06695.
6) trans-Tetradec-2-enoyl-CoA <=> (S)-3-Hydroxytetradecanoyl-CoA. (S)-3-Hydroxytetradecanoyl-CoA <=> trans-Tetradec-2-enoyl-CoA + H2O (R04740, EC 4.2.1.17). Catalysed by 3-hydroxyacyl-CoA dehydrogenase / enoyl-CoA hydratase / 3-hydroxybutyryl-CoA epimerase: K3721_06675.
7) (S)-3-Hydroxytetradecanoyl-CoA <=> 3-Oxotetradecanoyl-CoA. (S)-3-Hydroxytetradecanoyl-CoA + NAD+ <=> 3-Oxotetradecanoyl-CoA + NADH (R04739, EC 1.1.1.35). Catalysed by 3-hydroxyacyl-CoA dehydrogenase / enoyl-CoA hydratase / 3-hydroxybutyryl-CoA epimerase: K3721_06675; 3-hydroxyacyl-CoA dehydrogenase: K3721_03745.
8) 3-Oxotetradecanoyl-CoA <=> Lauroyl-CoA + Acetyl-CoA. Lauroyl-CoA + Acetyl-CoA <=> CoA + 3-Oxotetradecanoyl-CoA (R03858, EC 2.3.1.16). Catalysed by acetyl-CoA acyltransferase: K3721_04190.
9) Lauroyl-CoA => 2-trans-Dodecenoyl-CoA. Lauroyl-CoA + FAD <=> 2-trans-Dodecenoyl-CoA + FADH2 (R03857, EC 1.3.8.7, 1.3.8.8). Catalysed by acyl-CoA dehydrogenase: K3721_05505, K3721_17940; long-chain-acyl-CoA dehydrogenase: K3721_06695.
10) 2-trans-Dodecenoyl-CoA <=> (S)-3-Hydroxydodecanoyl-CoA. (S)-3-Hydroxydodecanoyl-CoA <=> 2-trans-Dodecenoyl-CoA + H2O (R04170, EC 4.2.1.17). Catalysed by 3-hydroxyacyl-CoA dehydrogenase / enoyl-CoA hydratase / 3-hydroxybutyryl-CoA epimerase: K3721_06675.
11) (S)-3-Hydroxydodecanoyl-CoA <=> 3-Oxododecanoyl-CoA. (S)-3-Hydroxydodecanoyl-CoA + NAD+ <=> 3-Oxododecanoyl-CoA + NADH + H+ (R04741, EC 1.1.1.35). Catalysed by 3-hydroxyacyl-CoA dehydrogenase / enoyl-CoA hydratase / 3-hydroxybutyryl-CoA epimerase: K3721_06675; 3-hydroxyacyl-CoA dehydrogenase: K3721_03745.
12) 3-Oxododecanoyl-CoA <=> Decanoyl-CoA + Acetyl-CoA. Decanoyl-CoA + Acetyl-CoA <=> CoA + 3-Oxododecanoyl-CoA (R04742, EC 2.3.1.16). Catalysed by acetyl-CoA acyltransferase: K3721_04190.
13) Decanoyl-CoA => trans-Dec-2-enoyl-CoA. Decanoyl-CoA + FAD <=> trans-Dec-2-enoyl-CoA + FADH2 (R04754, EC 1.3.8.7, 1.3.8.8). Catalysed by acyl-CoA dehydrogenase: K3721_05505, K3721_17940; long-chain-acyl-CoA dehydrogenase: K3721_06695.
14) trans-Dec-2-enoyl-CoA <=> (S)-Hydroxydecanoyl-CoA. (S)-Hydroxydecanoyl-CoA <=> trans-Dec-2-enoyl-CoA + H2O (R04744, EC 4.2.1.17). Catalysed by 3-hydroxyacyl-CoA dehydrogenase / enoyl-CoA hydratase / 3-hydroxybutyryl-CoA epimerase: K3721_06675.
15) (S)-Hydroxydecanoyl-CoA <=> 3-Oxodecanoyl-CoA. (S)-Hydroxydecanoyl-CoA + NAD+ <=> 3-Oxodecanoyl-CoA + NADH + H+ (R04743, EC 1.1.1.35). Catalysed by 3-hydroxyacyl-CoA dehydrogenase: K3721_03745.
16) 3-Oxodecanoyl-CoA <=> Octanoyl-CoA + Acetyl-CoA. Octanoyl-CoA + Acetyl-CoA <=> CoA + 3-Oxodecanoyl-CoA (R03778, EC 2.3.1.16). Catalysed by acetyl-CoA acyltransferase: K3721_04190.
17) Octanoyl-CoA => trans-Oct-2-enoyl-CoA. Octanoyl-CoA + FAD <=> trans-Oct-2-enoyl-CoA + FADH2 (R03777, EC 1.3.8.7, 1.3.8.8). Catalysed by acyl-CoA dehydrogenase: K3721_05505, K3721_17940; long-chain-acyl-CoA dehydrogenase: K3721_06695.
18) trans-Oct-2-enoyl-CoA <=> (S)-3-Hydroxyoctanoyl-CoA. (S)-3-Hydroxyoctanoyl-CoA <=> trans-Oct-2-enoyl-CoA + H2O (R04746, EC 4.2.1.17). Catalysed by 3-hydroxyacyl-CoA dehydrogenase / enoyl-CoA hydratase / 3-hydroxybutyryl-CoA epimerase: K3721_06675.
19) (S)-3-Hydroxyoctanoyl-CoA <=> 3-Oxooctanoyl-CoA. (S)-3-Hydroxyoctanoyl-CoA + NAD+ <=> 3-Oxooctanoyl-CoA + NADH + H+ (R04745, EC 1.1.1.35). Catalysed by 3-hydroxyacyl-CoA dehydrogenase / enoyl-CoA hydratase / 3-hydroxybutyryl-CoA epimerase: K3721_06675; 3-hydroxyacyl-CoA dehydrogenase: K3721_03745.
20) 3-Oxooctanoyl-CoA <=> Hexanoyl-CoA + Acetyl-CoA. Hexanoyl-CoA + Acetyl-CoA <=> CoA + 3-Oxooctanoyl-CoA (R04747, EC 2.3.1.16). Catalysed by acetyl-CoA acyltransferase: K3721_04190.
21) Hexanoyl-CoA => trans-Hex-2-enoyl-CoA. Hexanoyl-CoA + FAD <=> trans-Hex-2-enoyl-CoA + FADH2 (R04751, EC 1.3.8.7, 1.3.8.8). Catalysed by acyl-CoA dehydrogenase: K3721_05505, K3721_17940; long-chain-acyl-CoA dehydrogenase: K3721_06695.
22) trans-Hex-2-enoyl-CoA <=> (S)-Hydroxyhexanoyl-CoA. (S)-Hydroxyhexanoyl-CoA <=> trans-Hex-2-enoyl-CoA + H2O (R04749, EC 4.2.1.17). Catalysed by 3-hydroxyacyl-CoA dehydrogenase / enoyl-CoA hydratase / 3-hydroxybutyryl-CoA epimerase: K3721_06675.
23) (S)-Hydroxyhexanoyl-CoA <=> 3-Oxohexanoyl-CoA. (S)-Hydroxyhexanoyl-CoA + NAD+ <=> 3-Oxohexanoyl-CoA + NADH + H+ (R04748, EC 1.1.1.35). Catalysed by 3-hydroxyacyl-CoA dehydrogenase / enoyl-CoA hydratase / 3-hydroxybutyryl-CoA epimerase: K3721_06675; 3-hydroxyacyl-CoA dehydrogenase: K3721_03745.
24) 3-Oxohexanoyl-CoA <=> Butanoyl-CoA + Acetyl-CoA. Acetyl-CoA + Butanoyl-CoA <=> CoA + 3-Oxohexanoyl-CoA (R01177, EC 2.3.1.16, 2.3.1.9). Catalysed by acetyl-CoA C-acetyltransferase: K3721_03290, K3721_04190, K3721_06685, K3721_16895, K3721_18615, K3721_21770.
25) Butanoyl-CoA <=> Crotonoyl-CoA. Butanoyl-CoA + FAD <=> FADH2 + Crotonoyl-CoA (R01175, EC 1.3.8.7). Catalysed by acyl-CoA dehydrogenase: K3721_05505, K3721_17940.
26) Crotonoyl-CoA <=> (S)-3-Hydroxybutanoyl-CoA. (S)-3-Hydroxybutanoyl-CoA <=> Crotonoyl-CoA + H2O (R03026, EC 4.2.1.17). Catalysed by 3-hydroxyacyl-CoA dehydrogenase / enoyl-CoA hydratase / 3-hydroxybutyryl-CoA epimerase: K3721_06675.
27) (S)-3-Hydroxybutanoyl-CoA <=> Acetoacetyl-CoA. (S)-3-Hydroxybutanoyl-CoA + NAD+ <=> Acetoacetyl-CoA + NADH + H+ (R01975, EC 1.1.1.35). Catalysed by 3-hydroxyacyl-CoA dehydrogenase / enoyl-CoA hydratase / 3-hydroxybutyryl-CoA epimerase: K3721_06675; 3-hydroxyacyl-CoA dehydrogenase: K3721_03745.
28) Acetoacetyl-CoA <=> Acetyl-CoA. 2 Acetyl-CoA <=> CoA + Acetoacetyl-CoA (R00238, EC 2.3.1.16, 2.3.1.9). Catalysed by acetyl-CoA C-acetyltransferase: K3721_03290, K3721_04190, K3721_06685, K3721_16895, K3721_18615, K3721_21770.

Fatty acid biosynthesis, initiation (module M00082, complete in this genome):
1) Acetyl-CoA => Malonyl-CoA. ATP + Acetyl-CoA + HCO3- <=> ADP + Orthophosphate + Malonyl-CoA (R00742, EC 6.4.1.2). Catalysed by acetyl-CoA carboxylase, biotin carboxylase subunit: accC (K3721_06975); acetyl-CoA carboxylase carboxyl transferase subunit alpha: K3721_02470; acetyl-CoA carboxylase carboxyl transferase subunit beta: accD (K3721_16525); acetyl-CoA carboxylase biotin carboxyl carrier protein: accB (K3721_06980).
2) Malonyl-CoA => Malonyl-[acyl-carrier protein]. Malonyl-CoA + Acyl-carrier protein <=> CoA + Malonyl-[acyl-carrier protein] (R01626, EC 2.3.1.39). Catalysed by [acyl-carrier-protein] S-malonyltransferase: fabD (K3721_07620), K3721_17130.
3) From the substrate of step 1: Acetyl-CoA => Acetyl-[acyl-carrier protein]. Reaction R01624. No gene is listed for this step.
4) Acetyl-[acyl-carrier protein] + Malonyl-[acyl-carrier protein] => Acetoacetyl-[acp]. Reaction R04355 (fabB, fabF), as in step 1 of module M00083.
- Alternative to steps 3-4: Acetyl-CoA + Malonyl-[acyl-carrier protein] => Acetoacetyl-[acp]. Acetyl-CoA + Malonyl-[acyl-carrier protein] <=> Acetoacetyl-[acp] + CoA + CO2 (R10707, EC 2.3.1.180). Catalysed by 3-oxoacyl-[acyl-carrier-protein] synthase III: K3721_10205.

Further reactions:
- Hexadecanoic acid => Palmitoyl-CoA. ATP + Hexadecanoic acid + CoA <=> AMP + Palmitoyl-CoA + Diphosphate (R01280, EC 6.2.1.3). Catalysed by long-chain-fatty-acid---CoA ligase: K3721_00210, K3721_06990, K3721_09835, K3721_09845.
- Hexadecanoyl-[acp] => 3-Oxostearoyl-[acp]. Hexadecanoyl-[acp] + Malonyl-[acyl-carrier protein] <=> 3-Oxostearoyl-[acp] + Acyl-carrier protein + CO2 (R07762, EC 2.3.1.179, 2.3.1.41). Catalysed by 3-oxoacyl-[acyl-carrier-protein] synthase I: fabB; 3-oxoacyl-[acyl-carrier-protein] synthase II: fabF.
- 3-Oxostearoyl-[acp] => (3R)-3-Hydroxyoctadecanoyl-[acyl-carrier protein]. 3-Oxostearoyl-[acp] + NADPH + H+ <=> (3R)-3-Hydroxyoctadecanoyl-[acyl-carrier protein] + NADP+ (R07763, EC 1.1.1.100). Catalysed by 3-oxoacyl-[acyl-carrier protein] reductase: fabG, K3721_10995, K3721_11250, K3721_16705.
- (3R)-3-Hydroxyoctadecanoyl-[acyl-carrier protein] => (2E)-Octadecenoyl-[acp]. (3R)-3-Hydroxyoctadecanoyl-[acyl-carrier protein] <=> (2E)-Octadecenoyl-[acp] + H2O (R07764, EC 2.3.1.-, 4.2.1.-). Catalysed by 3-hydroxyacyl-[acyl-carrier-protein] dehydratase: fabZ.
- (2E)-Octadecenoyl-[acp] => Octadecanoyl-[acyl-carrier protein]. (2E)-Octadecenoyl-[acp] + NADH + H+ <=> Octadecanoyl-[acyl-carrier protein] + NAD+ (R07765, EC 1.3.1.9). Catalysed by enoyl-[acyl-carrier protein] reductase I: K3721_02375, fabI.

Modules complete in this genome:
- beta-Oxidation, acyl-CoA synthesis (M00086)
- Fatty acid biosynthesis, initiation (M00082)
- Fatty acid biosynthesis, elongation (M00083)
- beta-Oxidation (M00087)
